One subsystem of AGORA2 Escherichia coli 97 0259, a genome-scale metabolic model of Escherichia coli 97 0259, version 2.01: 3 reactions and 1 gene.

1. 3-fluorocyclohexadiene-cis,cis-1,2-diol-1-carboxylate:NAD+oxidoreductase (decarboxylating)
   3-Fluorocyclohexadiene-cis,cis-1,2-diol-1-carboxylate + Nicotinamide adenine dinucleotide -> 3-Fluorocatechol + Carbon dioxide + Nicotinamide adenine dinucleotide - reduced  (cytosol)
   Genes: WP_000347633.1

2. 4-fluorocyclohexadiene-cis,cis-1,2-diol-1-carboxylate:NAD+oxidoreductase (decarboxylating)
   4-Fluorocyclohexadiene-cis,cis-1,2-diol-1-carboxylate + Nicotinamide adenine dinucleotide <-> 4-Fluorocatechol + Carbon dioxide + Nicotinamide adenine dinucleotide - reduced  (cytosol)
   Genes: WP_000347633.1

3. 5-Fluorocyclohexadiene-cis,cis-1,2-diol-1-carboxylate:NAD+oxidoreductase (decarboxylating)
   5-Fluorocyclohexadiene-cis,cis-1,2-diol-1-carboxylate + Nicotinamide adenine dinucleotide <-> 4-Fluorocatechol + Carbon dioxide + Nicotinamide adenine dinucleotide - reduced  (cytosol)
   Genes: WP_000347633.1

Subsystem: Fluorobenzoate degradation